Biosynthesis of secondary metabolites - Candidatus Formimonas warabiya (part 1 of 2)
KEGG pathway fwa01110
Organism: Candidatus Formimonas warabiya (Prokaryotes > Bacteria > Clostridia > Formimonas)
Genes are placed on KEGG's reference pathway by orthology. The organism may not use every step.
Class: Pathway map

## Valine/isoleucine biosynthesis, pyruvate => valine / 2-oxobutanoate => isoleucine (module M00019, complete in this genome)
1. Pyruvate <=> (S)-2-Acetolactate. (S)-2-Acetolactate + CO2 <=> 2 Pyruvate (R00226, EC 2.2.1.6). Catalysed by acetolactate synthase I/II/III large subunit: DCMF_01995, DCMF_03720, DCMF_11210, DCMF_17315; acetolactate synthase I/III small subunit: DCMF_11215, DCMF_17310.
2. (S)-2-Acetolactate <=> 3-Hydroxy-3-methyl-2-oxobutanoic acid (R05071, EC 1.1.1.86). Catalysed by ketol-acid reductoisomerase: DCMF_16915.
3. 3-Hydroxy-3-methyl-2-oxobutanoic acid <=> (R)-2,3-Dihydroxy-3-methylbutanoate. (R)-2,3-Dihydroxy-3-methylbutanoate + NADP+ <=> 3-Hydroxy-3-methyl-2-oxobutanoic acid + NADPH + H+ (R04440, EC 1.1.1.86). Catalysed by ketol-acid reductoisomerase: DCMF_16915.
  Alternative to steps 2-3: (S)-2-Acetolactate => (R)-2,3-Dihydroxy-3-methylbutanoate. (R)-2,3-Dihydroxy-3-methylbutanoate + NADP+ <=> (S)-2-Acetolactate + NADPH + H+ (R04439, EC 1.1.1.86). Catalysed by ketol-acid reductoisomerase: DCMF_16915.
4. (R)-2,3-Dihydroxy-3-methylbutanoate <=> 3-Methyl-2-oxobutanoic acid. (R)-2,3-Dihydroxy-3-methylbutanoate <=> 3-Methyl-2-oxobutanoic acid + H2O (R04441, EC 4.2.1.9). Catalysed by dihydroxy-acid dehydratase: DCMF_00560, DCMF_11220, DCMF_19800.
5. 3-Methyl-2-oxobutanoic acid <=> L-Valine. L-Valine + 2-Oxoglutarate <=> 3-Methyl-2-oxobutanoic acid + L-Glutamate (R01214, EC 2.6.1.42). Catalysed by branched-chain amino acid aminotransferase: DCMF_10510, DCMF_11225.
6. New starting compound: 2-Oxobutanoate <=> (S)-2-Aceto-2-hydroxybutanoate. Pyruvate + 2-Oxobutanoate <=> (S)-2-Aceto-2-hydroxybutanoate + CO2 (R08648, EC 2.2.1.6). Catalysed by acetolactate synthase I/II/III large subunit: DCMF_01995, DCMF_03720, DCMF_11210, DCMF_17315; acetolactate synthase I/III small subunit: DCMF_11215, DCMF_17310.
7. (S)-2-Aceto-2-hydroxybutanoate <=> (R)-3-Hydroxy-3-methyl-2-oxopentanoate (R05069, EC 1.1.1.86). Catalysed by ketol-acid reductoisomerase: DCMF_16915.
8. (R)-3-Hydroxy-3-methyl-2-oxopentanoate <=> (R)-2,3-Dihydroxy-3-methylpentanoate. (R)-2,3-Dihydroxy-3-methylpentanoate + NADP+ <=> (R)-3-Hydroxy-3-methyl-2-oxopentanoate + NADPH + H+ (R05068, EC 1.1.1.86). Catalysed by ketol-acid reductoisomerase: DCMF_16915.
9. (R)-2,3-Dihydroxy-3-methylpentanoate <=> (S)-3-Methyl-2-oxopentanoic acid. (R)-2,3-Dihydroxy-3-methylpentanoate <=> (S)-3-Methyl-2-oxopentanoic acid + H2O (R05070, EC 4.2.1.9). Catalysed by dihydroxy-acid dehydratase: DCMF_00560, DCMF_11220, DCMF_19800.
10. (S)-3-Methyl-2-oxopentanoic acid <=> L-Isoleucine. L-Isoleucine + 2-Oxoglutarate <=> (S)-3-Methyl-2-oxopentanoic acid + L-Glutamate (R02199, EC 2.6.1.42). Catalysed by branched-chain amino acid aminotransferase: DCMF_10510, DCMF_11225.

## Lysine biosynthesis, DAP aminotransferase pathway, aspartate => lysine (module M00527, complete in this genome)
1. L-Aspartate <=> 4-Phospho-L-aspartate. ATP + L-Aspartate <=> ADP + 4-Phospho-L-aspartate (R00480, EC 2.7.2.4). Catalysed by aspartate kinase: DCMF_04375, DCMF_04930.
2. 4-Phospho-L-aspartate <=> L-Aspartate 4-semialdehyde. L-Aspartate 4-semialdehyde + Orthophosphate + NADP+ <=> 4-Phospho-L-aspartate + NADPH + H+ (R02291, EC 1.2.1.11). Catalysed by aspartate-semialdehyde dehydrogenase: DCMF_03015.
3. L-Aspartate 4-semialdehyde <=> (2S,4S)-4-Hydroxy-2,3,4,5-tetrahydrodipicolinate. L-Aspartate 4-semialdehyde + Pyruvate <=> (2S,4S)-4-Hydroxy-2,3,4,5-tetrahydrodipicolinate + H2O (R10147, EC 4.3.3.7). Catalysed by 4-hydroxy-tetrahydrodipicolinate synthase: DCMF_00415, DCMF_04935, DCMF_14205, DCMF_16620, DCMF_25210.
4. (2S,4S)-4-Hydroxy-2,3,4,5-tetrahydrodipicolinate <=> 2,3,4,5-Tetrahydrodipicolinate. 2,3,4,5-Tetrahydrodipicolinate + NAD+ + H2O <=> (2S,4S)-4-Hydroxy-2,3,4,5-tetrahydrodipicolinate + NADH + H+ (R04198, EC 1.17.1.8). Catalysed by 4-hydroxy-tetrahydrodipicolinate reductase: DCMF_04910. Alternatively: 2,3,4,5-Tetrahydrodipicolinate + NADP+ + H2O <=> (2S,4S)-4-Hydroxy-2,3,4,5-tetrahydrodipicolinate + NADPH + H+ (R04199, EC 1.17.1.8). Catalysed by 4-hydroxy-tetrahydrodipicolinate reductase: DCMF_04910.
5. 2,3,4,5-Tetrahydrodipicolinate <=> LL-2,6-Diaminoheptanedioate. LL-2,6-Diaminoheptanedioate + 2-Oxoglutarate <=> 2,3,4,5-Tetrahydrodipicolinate + L-Glutamate + H2O (R07613, EC 2.6.1.83). Catalysed by LL-diaminopimelate aminotransferase: DCMF_05040, DCMF_16215.
6. LL-2,6-Diaminoheptanedioate <=> meso-2,6-Diaminoheptanedioate (R02735, EC 5.1.1.7). Catalysed by diaminopimelate epimerase: DCMF_21395.
7. meso-2,6-Diaminoheptanedioate <=> L-Lysine. meso-2,6-Diaminoheptanedioate <=> L-Lysine + CO2 (R00451, EC 4.1.1.20). Catalysed by diaminopimelate decarboxylase: DCMF_15780.

## Shikimate pathway, phosphoenolpyruvate + erythrose-4P => chorismate (module M00022, complete in this genome)
1. Phosphoenolpyruvate + D-Erythrose 4-phosphate <=> 2-Dehydro-3-deoxy-D-arabino-heptonate 7-phosphate. Phosphoenolpyruvate + D-Erythrose 4-phosphate + H2O <=> 2-Dehydro-3-deoxy-D-arabino-heptonate 7-phosphate + Orthophosphate (R01826, EC 2.5.1.54). Catalysed by 3-deoxy-7-phosphoheptulonate synthase: DCMF_04285, DCMF_05940, DCMF_10735.
2. 2-Dehydro-3-deoxy-D-arabino-heptonate 7-phosphate <=> 3-Dehydroquinate. 2-Dehydro-3-deoxy-D-arabino-heptonate 7-phosphate <=> 3-Dehydroquinate + Orthophosphate (R03083, EC 4.2.3.4). Catalysed by 3-dehydroquinate synthase: DCMF_03645.
3. 3-Dehydroquinate <=> 3-Dehydroshikimate. 3-Dehydroquinate <=> 3-Dehydroshikimate + H2O (R03084, EC 4.2.1.10). Catalysed by 3-dehydroquinate dehydratase I: DCMF_03715; 3-dehydroquinate dehydratase II: DCMF_03745.
4. 3-Dehydroshikimate <=> Shikimate. Shikimate + NADP+ <=> 3-Dehydroshikimate + NADPH + H+ (R02413, EC 1.1.1.25). Catalysed by shikimate dehydrogenase: DCMF_03545, DCMF_03700.
5. Shikimate <=> Shikimate 3-phosphate. ATP + Shikimate <=> ADP + Shikimate 3-phosphate (R02412, EC 2.7.1.71). Catalysed by shikimate kinase: DCMF_03640, DCMF_03730.
6. Shikimate 3-phosphate <=> 5-O-(1-Carboxyvinyl)-3-phosphoshikimate. Phosphoenolpyruvate + Shikimate 3-phosphate <=> Orthophosphate + 5-O-(1-Carboxyvinyl)-3-phosphoshikimate (R03460, EC 2.5.1.19). Catalysed by 3-phosphoshikimate 1-carboxyvinyltransferase: DCMF_04295.
7. 5-O-(1-Carboxyvinyl)-3-phosphoshikimate <=> Chorismate. 5-O-(1-Carboxyvinyl)-3-phosphoshikimate <=> Chorismate + Orthophosphate (R01714, EC 4.2.3.5). Catalysed by chorismate synthase: DCMF_03635.

## Tryptophan biosynthesis, chorismate => tryptophan (module M00023, complete in this genome)
1. Chorismate <=> Anthranilate. Chorismate + Ammonia <=> Anthranilate + Pyruvate + H2O (R00985, EC 4.1.3.27). Catalysed by anthranilate synthase component I: DCMF_05935; anthranilate synthase component II: DCMF_05930. Alternatively: Chorismate + L-Glutamine <=> Anthranilate + Pyruvate + L-Glutamate (R00986, EC 4.1.3.27). Catalysed by anthranilate synthase component I: DCMF_05935; anthranilate synthase component II: DCMF_05930.
2. Anthranilate <=> N-(5-Phospho-D-ribosyl)anthranilate. N-(5-Phospho-D-ribosyl)anthranilate + Diphosphate <=> Anthranilate + 5-Phospho-alpha-D-ribose 1-diphosphate (R01073, EC 2.4.2.18). Catalysed by anthranilate phosphoribosyltransferase: DCMF_05925, DCMF_20275.
3. N-(5-Phospho-D-ribosyl)anthranilate <=> 1-(2-Carboxyphenylamino)-1-deoxy-D-ribulose 5-phosphate (R03509, EC 5.3.1.24). Catalysed by phosphoribosylanthranilate isomerase: DCMF_04280, DCMF_05915.
4. 1-(2-Carboxyphenylamino)-1-deoxy-D-ribulose 5-phosphate <=> Indoleglycerol phosphate. 1-(2-Carboxyphenylamino)-1-deoxy-D-ribulose 5-phosphate <=> Indoleglycerol phosphate + CO2 + H2O (R03508, EC 4.1.1.48). Catalysed by indole-3-glycerol phosphate synthase: DCMF_05920.
5. Indoleglycerol phosphate <=> L-Tryptophan. L-Serine + Indoleglycerol phosphate <=> L-Tryptophan + D-Glyceraldehyde 3-phosphate + H2O (R02722, EC 4.2.1.20). Catalysed by tryptophan synthase alpha chain: DCMF_05905; tryptophan synthase beta chain: DCMF_05910; tryptophan synthase beta chain: DCMF_04175.

## Threonine biosynthesis, aspartate => homoserine => threonine (module M00018, complete in this genome)
1. L-Aspartate <=> 4-Phospho-L-aspartate. Reaction R00480 (DCMF_04375, DCMF_04930), as in step 1 of module M00527.
2. 4-Phospho-L-aspartate <=> L-Aspartate 4-semialdehyde. Reaction R02291 (DCMF_03015), as in step 2 of module M00527.
3. L-Aspartate 4-semialdehyde <=> L-Homoserine. L-Homoserine + NAD+ <=> L-Aspartate 4-semialdehyde + NADH + H+ (R01773, EC 1.1.1.3). Catalysed by homoserine dehydrogenase: DCMF_04365, DCMF_05450. Alternatively: L-Homoserine + NADP+ <=> L-Aspartate 4-semialdehyde + NADPH + H+ (R01775, EC 1.1.1.3). Catalysed by homoserine dehydrogenase: DCMF_04365, DCMF_05450.
4. L-Homoserine <=> O-Phospho-L-homoserine. ATP + L-Homoserine <=> ADP + O-Phospho-L-homoserine (R01771, EC 2.7.1.39). Catalysed by homoserine kinase: DCMF_04370; homoserine kinase type II: DCMF_07245.
5. O-Phospho-L-homoserine <=> L-Threonine. O-Phospho-L-homoserine + H2O <=> L-Threonine + Orthophosphate (R01466, EC 4.2.3.1). Catalysed by threonine synthase: DCMF_01635, DCMF_08675.

## Pantothenate biosynthesis, valine/L-aspartate => pantothenate (module M00119, complete in this genome)
1. L-Valine <=> 3-Methyl-2-oxobutanoic acid. Reaction R01214 (DCMF_10510, DCMF_11225), as in step 5 of module M00019.
2. 3-Methyl-2-oxobutanoic acid <=> 2-Dehydropantoate. 5,10-Methylenetetrahydrofolate + 3-Methyl-2-oxobutanoic acid + H2O <=> Tetrahydrofolate + 2-Dehydropantoate (R01226, EC 2.1.2.11). Catalysed by 3-methyl-2-oxobutanoate hydroxymethyltransferase: DCMF_00230, DCMF_10080, DCMF_14225, DCMF_16610, DCMF_17375, DCMF_18325, DCMF_25740, DCMF_26700.
3. 2-Dehydropantoate <=> (R)-Pantoate. (R)-Pantoate + NADP+ <=> 2-Dehydropantoate + NADPH + H+ (R02472, EC 1.1.1.169). Catalysed by 2-dehydropantoate 2-reductase: DCMF_17370, DCMF_24510.
4. New starting compound: L-Aspartate <=> beta-Alanine. L-Aspartate <=> beta-Alanine + CO2 (R00489, EC 4.1.1.11). Catalysed by aspartate 1-decarboxylase: DCMF_21880.
5. (R)-Pantoate + beta-Alanine <=> Pantothenate. ATP + (R)-Pantoate + beta-Alanine <=> AMP + Diphosphate + Pantothenate (R02473, EC 6.3.2.1). Catalysed by pantoate--beta-alanine ligase: DCMF_21875.

## Leucine biosynthesis, 2-oxoisovalerate => 2-oxoisocaproate (module M00432, complete in this genome)
1. 3-Methyl-2-oxobutanoic acid + Acetyl-CoA <=> alpha-Isopropylmalate. alpha-Isopropylmalate + CoA <=> Acetyl-CoA + 3-Methyl-2-oxobutanoic acid + H2O (R01213, EC 2.3.3.13). Catalysed by 2-isopropylmalate synthase: DCMF_11185, DCMF_11205, DCMF_19350.
2. alpha-Isopropylmalate <=> (2R,3S)-3-Isopropylmalate. alpha-Isopropylmalate <=> 2-Isopropylmaleate + H2O (R03968, EC 4.2.1.33). Catalysed by 3-isopropylmalate/(R)-2-methylmalate dehydratase large subunit: DCMF_11200, DCMF_14760, DCMF_16305; 3-isopropylmalate/(R)-2-methylmalate dehydratase small subunit: DCMF_11195, DCMF_14765, leuD (DCMF_16300), DCMF_17450, DCMF_19165. Then: (2R,3S)-3-Isopropylmalate <=> 2-Isopropylmaleate + H2O (R04001, EC 4.2.1.33). Catalysed by 3-isopropylmalate/(R)-2-methylmalate dehydratase large subunit: DCMF_11200, DCMF_14760, DCMF_16305; 3-isopropylmalate/(R)-2-methylmalate dehydratase small subunit: DCMF_11195, DCMF_14765, leuD, DCMF_17450, DCMF_19165.
3. (2R,3S)-3-Isopropylmalate => 4-Methyl-2-oxopentanoate. (2R,3S)-3-Isopropylmalate + NAD+ <=> (2S)-2-Isopropyl-3-oxosuccinate + NADH + H+ (R04426, EC 1.1.1.85). Catalysed by 3-isopropylmalate dehydrogenase: DCMF_11190. Then: 4-Methyl-2-oxopentanoate + CO2 <=> (2S)-2-Isopropyl-3-oxosuccinate (R01652). Non-enzymatic.

## Cysteine biosynthesis, serine => cysteine (module M00021, complete in this genome)
1. L-Serine <=> O-Acetyl-L-serine. L-Serine + Acetyl-CoA <=> O-Acetyl-L-serine + CoA (R00586, EC 2.3.1.30). Catalysed by serine O-acetyltransferase: DCMF_22155.
2. O-Acetyl-L-serine + Hydrogen sulfide <=> L-Cysteine. O-Acetyl-L-serine + Hydrogen sulfide <=> L-Cysteine + Acetate (R00897, EC 2.5.1.47). Catalysed by cysteine synthase: DCMF_08670.

## Heme biosynthesis, plants and bacteria, glutamate => heme (module M00121, partly present)
1. L-Glutamate <=> L-Glutamyl-tRNA(Glu). tRNA(Glu) + L-Glutamate + ATP <=> L-Glutamyl-tRNA(Glu) + Diphosphate + AMP (R05578, EC 6.1.1.17). Catalysed by glutamyl-tRNA synthetase: DCMF_16465.
2. L-Glutamyl-tRNA(Glu) <=> (S)-4-Amino-5-oxopentanoate. L-Glutamyl-tRNA(Glu) + NADPH + H+ <=> (S)-4-Amino-5-oxopentanoate + tRNA(Glu) + NADP+ (R04109, EC 1.2.1.70). Catalysed by glutamyl-tRNA reductase: DCMF_06470, DCMF_28115.
3. (S)-4-Amino-5-oxopentanoate <=> 5-Aminolevulinate. 5-Aminolevulinate <=> (S)-4-Amino-5-oxopentanoate (R02272, EC 5.4.3.8). Catalysed by glutamate-1-semialdehyde 2,1-aminomutase: DCMF_06450, DCMF_21110.
4. 5-Aminolevulinate <=> Porphobilinogen. 2 5-Aminolevulinate <=> Porphobilinogen + 2 H2O (R00036, EC 4.2.1.24). Catalysed by porphobilinogen synthase: DCMF_06460.
5. Porphobilinogen <=> Hydroxymethylbilane. 4 Porphobilinogen + H2O <=> Hydroxymethylbilane + 4 Ammonia (R00084, EC 2.5.1.61). Catalysed by hydroxymethylbilane synthase: DCMF_06465.
6. Hydroxymethylbilane <=> Uroporphyrinogen III. Hydroxymethylbilane <=> Uroporphyrinogen III + H2O (R03165, EC 4.2.1.75). Catalysed by uroporphyrinogen III methyltransferase / synthase: DCMF_28125.
7. Uroporphyrinogen III <=> Coproporphyrinogen III. Uroporphyrinogen III <=> Coproporphyrinogen III + 4 CO2 (R03197, EC 4.1.1.37). Catalysed by uroporphyrinogen decarboxylase: DCMF_06010, DCMF_13840, DCMF_14815, DCMF_24065, DCMF_26290, DCMF_26305.
8. Coproporphyrinogen III <=> Protoporphyrinogen IX. Reaction R03220 or R06895. No gene is listed for this step.
9. Protoporphyrinogen IX <=> Protoporphyrin. Protoporphyrinogen IX + 3 Oxygen <=> Protoporphyrin + 3 Hydrogen peroxide (R03222, EC 1.3.3.4). Catalysed by protoporphyrinogen/coproporphyrinogen III oxidase: DCMF_13830. Alternatively: Protoporphyrinogen IX + 3 Quinone <=> Protoporphyrin + 3 Hydroquinone (R09489, EC 1.3.5.3). Catalysed by menaquinone-dependent protoporphyrinogen oxidase: DCMF_19005.
10. Protoporphyrin <=> Heme. Protoporphyrin + Fe2+ <=> Heme + 2 H+ (R00310, EC 4.98.1.1). Catalysed by protoporphyrin/coproporphyrin ferrochelatase: DCMF_13835.

## Histidine biosynthesis, PRPP => histidine (module M00026, partly present)
1. 5-Phospho-alpha-D-ribose 1-diphosphate <=> 1-(5-Phospho-D-ribosyl)-ATP. 1-(5-Phospho-D-ribosyl)-ATP + Diphosphate <=> ATP + 5-Phospho-alpha-D-ribose 1-diphosphate (R01071, EC 2.4.2.17). Catalysed by ATP phosphoribosyltransferase: DCMF_00090.
2. 1-(5-Phospho-D-ribosyl)-ATP <=> Phosphoribosyl-AMP. 1-(5-Phospho-D-ribosyl)-ATP + H2O <=> Phosphoribosyl-AMP + Diphosphate (R04035, EC 3.6.1.31). Catalysed by phosphoribosyl-ATP pyrophosphohydrolase: DCMF_00115.
3. Phosphoribosyl-AMP <=> 5-(5-Phospho-D-ribosylaminoformimino)-1-(5-phosphoribosyl)-imidazole-4-carboxamide. Reaction R04037. No gene is listed for this step.
4. 5-(5-Phospho-D-ribosylaminoformimino)-1-(5-phosphoribosyl)-imidazole-4-carboxamide <=> N-(5'-Phospho-D-1'-ribulosylformimino)-5-amino-1-(5''-phospho-D-ribosyl)-4-imidazolecarboxamide (R04640, EC 5.3.1.16). Catalysed by phosphoribosylformimino-5-aminoimidazole carboxamide ribotide isomerase: DCMF_00105, DCMF_03950.
5. N-(5'-Phospho-D-1'-ribulosylformimino)-5-amino-1-(5''-phospho-D-ribosyl)-4-imidazolecarboxamide <=> D-erythro-1-(Imidazol-4-yl)glycerol 3-phosphate. N-(5'-Phospho-D-1'-ribulosylformimino)-5-amino-1-(5''-phospho-D-ribosyl)-4-imidazolecarboxamide + L-Glutamine <=> D-erythro-1-(Imidazol-4-yl)glycerol 3-phosphate + 1-(5'-Phosphoribosyl)-5-amino-4-imidazolecarboxamide + L-Glutamate (R04558, EC 4.3.2.10). Catalysed by imidazole glycerol-phosphate synthase subunit HisH: DCMF_00100.
6. D-erythro-1-(Imidazol-4-yl)glycerol 3-phosphate <=> 3-(Imidazol-4-yl)-2-oxopropyl phosphate. D-erythro-1-(Imidazol-4-yl)glycerol 3-phosphate <=> 3-(Imidazol-4-yl)-2-oxopropyl phosphate + H2O (R03457, EC 4.2.1.19). Catalysed by imidazoleglycerol-phosphate dehydratase: hisB (DCMF_00095), DCMF_09375, DCMF_09385, DCMF_26020.
7. 3-(Imidazol-4-yl)-2-oxopropyl phosphate <=> L-Histidinol phosphate. L-Histidinol phosphate + 2-Oxoglutarate <=> 3-(Imidazol-4-yl)-2-oxopropyl phosphate + L-Glutamate (R03243, EC 2.6.1.9). Catalysed by histidinol-phosphate aminotransferase: DCMF_00295, DCMF_24495, DCMF_26330, DCMF_26440, DCMF_26640.
8. L-Histidinol phosphate <=> L-Histidinol. L-Histidinol phosphate + H2O <=> L-Histidinol + Orthophosphate (R03013, EC 3.1.3.15). Catalysed by histidinol-phosphatase (PHP family): DCMF_02790, DCMF_05290, DCMF_10025, DCMF_10770.
9. L-Histidinol <=> L-Histidinal. L-Histidinol + NAD+ <=> L-Histidinal + NADH + H+ (R03012, EC 1.1.1.23). Catalysed by histidinol dehydrogenase: DCMF_09380.
10. L-Histidinal <=> L-Histidine. L-Histidinal + H2O + NAD+ <=> L-Histidine + NADH + H+ (R01163, EC 1.1.1.23). Catalysed by histidinol dehydrogenase: DCMF_09380.

## Riboflavin biosynthesis, plants and bacteria, GTP => riboflavin/FMN/FAD (module M00125, partly present)
1. GTP <=> 2,5-Diamino-6-(5-phospho-D-ribosylamino)pyrimidin-4(3H)-one. GTP + 4 H2O <=> Formate + 2,5-Diamino-6-(5-phospho-D-ribosylamino)pyrimidin-4(3H)-one + 2 Orthophosphate (R00425, EC 3.5.4.25). Catalysed by 3,4-dihydroxy 2-butanone 4-phosphate synthase / GTP cyclohydrolase II: DCMF_07770.
2. 2,5-Diamino-6-(5-phospho-D-ribosylamino)pyrimidin-4(3H)-one <=> 5-Amino-6-(5'-phosphoribosylamino)uracil. 2,5-Diamino-6-(5-phospho-D-ribosylamino)pyrimidin-4(3H)-one + H2O <=> 5-Amino-6-(5'-phosphoribosylamino)uracil + Ammonia (R03459, EC 3.5.4.26). Catalysed by diaminohydroxyphosphoribosylaminopyrimidine deaminase / 5-amino-6-(5-phosphoribosylamino)uracil reductase: DCMF_07780.
3. 5-Amino-6-(5'-phosphoribosylamino)uracil <=> 5-Amino-6-(5'-phospho-D-ribitylamino)uracil. 5-Amino-6-(5'-phospho-D-ribitylamino)uracil + NADP+ <=> 5-Amino-6-(5'-phosphoribosylamino)uracil + NADPH + H+ (R03458, EC 1.1.1.193). Catalysed by diaminohydroxyphosphoribosylaminopyrimidine deaminase / 5-amino-6-(5-phosphoribosylamino)uracil reductase: DCMF_07780.
4. 5-Amino-6-(5'-phospho-D-ribitylamino)uracil <=> 5-Amino-6-(1-D-ribitylamino)uracil. Reaction R07280. No gene is listed for this step.
5. New starting compound: D-Ribulose 5-phosphate <=> L-3,4-Dihydroxybutan-2-one 4-phosphate. D-Ribulose 5-phosphate <=> L-3,4-Dihydroxybutan-2-one 4-phosphate + Formate (R07281, EC 4.1.99.12). Catalysed by 3,4-dihydroxy 2-butanone 4-phosphate synthase / GTP cyclohydrolase II: DCMF_07770.
6. 5-Amino-6-(1-D-ribitylamino)uracil + L-3,4-Dihydroxybutan-2-one 4-phosphate <=> 6,7-Dimethyl-8-(D-ribityl)lumazine. 5-Amino-6-(1-D-ribitylamino)uracil + L-3,4-Dihydroxybutan-2-one 4-phosphate <=> 6,7-Dimethyl-8-(D-ribityl)lumazine + 2 H2O + Orthophosphate (R04457, EC 2.5.1.78). Catalysed by 6,7-dimethyl-8-ribityllumazine synthase: DCMF_07765.
7. 6,7-Dimethyl-8-(D-ribityl)lumazine <=> Riboflavin. 2 6,7-Dimethyl-8-(D-ribityl)lumazine <=> Riboflavin + 5-Amino-6-(1-D-ribitylamino)uracil (R00066, EC 2.5.1.9). Catalysed by riboflavin synthase: DCMF_07775.
8. Riboflavin <=> FMN. ATP + Riboflavin <=> ADP + FMN (R00549, EC 2.7.1.26). Catalysed by riboflavin kinase / FMN adenylyltransferase: DCMF_04865, DCMF_24515.
9. FMN <=> FAD. ATP + FMN <=> Diphosphate + FAD (R00161, EC 2.7.7.2). Catalysed by riboflavin kinase / FMN adenylyltransferase: DCMF_04865, DCMF_24515.

## C5 isoprenoid biosynthesis, non-mevalonate pathway (module M00096, partly present)
1. D-Glyceraldehyde 3-phosphate + Pyruvate <=> 1-Deoxy-D-xylulose 5-phosphate. Pyruvate + D-Glyceraldehyde 3-phosphate <=> 1-Deoxy-D-xylulose 5-phosphate + CO2 (R05636, EC 2.2.1.7). Catalysed by 1-deoxy-D-xylulose-5-phosphate synthase: DCMF_03985.
2. 1-Deoxy-D-xylulose 5-phosphate <=> 2-C-Methyl-D-erythritol 4-phosphate. 2-C-Methyl-D-erythritol 4-phosphate + NADP+ <=> 1-Deoxy-D-xylulose 5-phosphate + NADPH + H+ (R05688, EC 1.1.1.267). Catalysed by 1-deoxy-D-xylulose-5-phosphate reductoisomerase: DCMF_06840.
3. 2-C-Methyl-D-erythritol 4-phosphate <=> 4-(Cytidine 5'-diphospho)-2-C-methyl-D-erythritol. 2-C-Methyl-D-erythritol 4-phosphate + CTP <=> 4-(Cytidine 5'-diphospho)-2-C-methyl-D-erythritol + Diphosphate (R05633, EC 2.7.7.60). Catalysed by 2-C-methyl-D-erythritol 4-phosphate cytidylyltransferase: DCMF_22060.
4. 4-(Cytidine 5'-diphospho)-2-C-methyl-D-erythritol <=> 2-Phospho-4-(cytidine 5'-diphospho)-2-C-methyl-D-erythritol. 4-(Cytidine 5'-diphospho)-2-C-methyl-D-erythritol + ATP <=> 2-Phospho-4-(cytidine 5'-diphospho)-2-C-methyl-D-erythritol + ADP (R05634, EC 2.7.1.148). Catalysed by 4-diphosphocytidyl-2-C-methyl-D-erythritol kinase: DCMF_21405.
5. 2-Phospho-4-(cytidine 5'-diphospho)-2-C-methyl-D-erythritol <=> 2-C-Methyl-D-erythritol 2,4-cyclodiphosphate. 2-Phospho-4-(cytidine 5'-diphospho)-2-C-methyl-D-erythritol <=> 2-C-Methyl-D-erythritol 2,4-cyclodiphosphate + CMP (R05637, EC 4.6.1.12). Catalysed by 2-C-methyl-D-erythritol 2,4-cyclodiphosphate synthase: DCMF_22065.
6. 2-C-Methyl-D-erythritol 2,4-cyclodiphosphate <=> 1-Hydroxy-2-methyl-2-butenyl 4-diphosphate. 2-C-Methyl-D-erythritol 2,4-cyclodiphosphate + 2 Reduced ferredoxin <=> 1-Hydroxy-2-methyl-2-butenyl 4-diphosphate + H2O + 2 Oxidized ferredoxin (R08689, EC 1.17.7.1). Catalysed by (E)-4-hydroxy-3-methylbut-2-enyl-diphosphate synthase: DCMF_06830. Alternatively: 1-Hydroxy-2-methyl-2-butenyl 4-diphosphate + H2O + Oxidized flavodoxin <=> 2-C-Methyl-D-erythritol 2,4-cyclodiphosphate + Reduced flavodoxin (R10859, EC 1.17.7.3). Catalysed by (E)-4-hydroxy-3-methylbut-2-enyl-diphosphate synthase: DCMF_06830.
7. 1-Hydroxy-2-methyl-2-butenyl 4-diphosphate <=> Isopentenyl diphosphate. Reaction R05884. No gene is listed for this step.
8. Isopentenyl diphosphate <=> Dimethylallyl diphosphate. Reaction R01123. No gene is listed for this step.

## Siroheme biosynthesis, glutamyl-tRNA => siroheme (module M00846, partly present)
1. L-Glutamyl-tRNA(Glu) <=> (S)-4-Amino-5-oxopentanoate. Reaction R04109 (DCMF_06470, DCMF_28115), as in step 2 of module M00121.
2. (S)-4-Amino-5-oxopentanoate <=> 5-Aminolevulinate. Reaction R02272 (DCMF_06450, DCMF_21110), as in step 3 of module M00121.
3. 5-Aminolevulinate <=> Porphobilinogen. Reaction R00036 (DCMF_06460), as in step 4 of module M00121.
4. Porphobilinogen <=> Hydroxymethylbilane. Reaction R00084 (DCMF_06465), as in step 5 of module M00121.
5. Hydroxymethylbilane <=> Uroporphyrinogen III. Reaction R03165 (DCMF_28125), as in step 6 of module M00121.
6. Uroporphyrinogen III <=> Precorrin 2. 2 S-Adenosyl-L-methionine + Uroporphyrinogen III <=> 2 S-Adenosyl-L-homocysteine + Precorrin 2 (R03194, EC 2.1.1.107). Catalysed by uroporphyrinogen III methyltransferase / synthase: DCMF_28125.
7. Precorrin 2 <=> Sirohydrochlorin. Precorrin 2 + NAD+ <=> Sirohydrochlorin + NADH + H+ (R03947, EC 1.3.1.76). Catalysed by precorrin-2 dehydrogenase: DCMF_28120.
8. Sirohydrochlorin <=> Siroheme. Reaction R02864. No gene is listed for this step.

## Ornithine-ammonia cycle (module M00978, partly present)
1. Ammonia <=> L-Glutamine. ATP + L-Glutamate + Ammonia <=> ADP + Orthophosphate + L-Glutamine (R00253, EC 6.3.1.2). Catalysed by glutamine synthetase: DCMF_15860, DCMF_16550, DCMF_16585, DCMF_21375, DCMF_21485.
2. L-Glutamine <=> Carbamoyl phosphate. 2 ATP + L-Glutamine + HCO3- + H2O <=> 2 ADP + Orthophosphate + L-Glutamate + Carbamoyl phosphate (R00575, EC 6.3.5.5). Catalysed by carbamoyl-phosphate synthase large subunit: DCMF_08855, DCMF_13720, DCMF_20660, DCMF_23000; carbamoyl-phosphate synthase small subunit: DCMF_08860.
3. Carbamoyl phosphate <=> L-Citrulline. Carbamoyl phosphate + L-Ornithine <=> Orthophosphate + L-Citrulline (R01398, EC 2.1.3.3). Catalysed by ornithine carbamoyltransferase: DCMF_08690, DCMF_17220.
4. L-Citrulline <=> N-(L-Arginino)succinate. ATP + L-Citrulline + L-Aspartate <=> AMP + Diphosphate + N-(L-Arginino)succinate (R01954, EC 6.3.4.5). Catalysed by argininosuccinate synthase: DCMF_23005.
5. N-(L-Arginino)succinate <=> L-Arginine. N-(L-Arginino)succinate <=> Fumarate + L-Arginine (R01086, EC 4.3.2.1). Catalysed by argininosuccinate lyase: DCMF_23190.
6. L-Arginine <=> CO2 + Ammonia. Reaction R13308. No gene is listed for this step.

## Phenylalanine biosynthesis, chorismate => phenylpyruvate => phenylalanine (module M00024, partly present)
1. Chorismate <=> Prephenate (R01715, EC 5.4.99.5). Catalysed by chorismate mutase: DCMF_04275; chorismate mutase: DCMF_04360.
2. Prephenate <=> Phenylpyruvate. Prephenate <=> Phenylpyruvate + H2O + CO2 (R01373, EC 4.2.1.51). Catalysed by prephenate dehydratase: DCMF_10740.
3. Phenylpyruvate <=> L-Phenylalanine. L-Phenylalanine + 2-Oxoglutarate <=> Phenylpyruvate + L-Glutamate (R00694, EC 2.6.1.9). Catalysed by histidinol-phosphate aminotransferase: DCMF_00295, DCMF_24495, DCMF_26330, DCMF_26440, DCMF_26640.

## C10-C20 isoprenoid biosynthesis, bacteria (module M00364, partly present)
1. Dimethylallyl diphosphate + Isopentenyl diphosphate <=> Geranyl diphosphate. Dimethylallyl diphosphate + Isopentenyl diphosphate <=> Diphosphate + Geranyl diphosphate (R01658, EC 2.5.1.1). Catalysed by geranylgeranyl diphosphate synthase, type II: DCMF_03975.
2. Geranyl diphosphate + Isopentenyl diphosphate <=> trans,trans-Farnesyl diphosphate. Geranyl diphosphate + Isopentenyl diphosphate <=> Diphosphate + trans,trans-Farnesyl diphosphate (R02003, EC 2.5.1.10). Catalysed by geranylgeranyl diphosphate synthase, type II: DCMF_03975.
3. trans,trans-Farnesyl diphosphate + Isopentenyl diphosphate <=> Geranylgeranyl diphosphate. trans,trans-Farnesyl diphosphate + Isopentenyl diphosphate <=> Diphosphate + Geranylgeranyl diphosphate (R02061, EC 2.5.1.29). Catalysed by geranylgeranyl diphosphate synthase, type II: DCMF_03975.

## Trehalose biosynthesis, D-glucose-1P => trehalose (module M00565, partly present)
1. D-Glucose 1-phosphate <=> ADP-glucose. ATP + D-Glucose 1-phosphate <=> Diphosphate + ADP-glucose (R00948, EC 2.7.7.27). Catalysed by glucose-1-phosphate adenylyltransferase: DCMF_28730, DCMF_28735.
2. ADP-glucose <=> Amylose. ADP-glucose + Amylose <=> ADP + Amylose (R02421, EC 2.4.1.21). Catalysed by starch synthase: DCMF_28740.
3. Amylose <=> Starch (R02110, EC 2.4.1.18). Catalysed by 1,4-alpha-glucan branching enzyme: DCMF_28725; 1,4-alpha-glucan branching enzyme: DCMF_00580.
4. Starch <=> Maltodextrin. Reaction R11261. No gene is listed for this step.
5. Maltodextrin <=> 1-alpha-D-[(1->4)-alpha-D-Glucosyl](n-1)-alpha-D-glucopyranoside. Reaction R01824. No gene is listed for this step.
6. 1-alpha-D-[(1->4)-alpha-D-Glucosyl](n-1)-alpha-D-glucopyranoside <=> alpha,alpha-Trehalose. Reaction R11256. No gene is listed for this step.

## dTDP-L-Rha biosynthesis, Glc-1P => dTDP-L-Rha (module M00793, partly present)
1. D-Glucose 1-phosphate <=> dTDP-glucose. dTTP + D-Glucose 1-phosphate <=> Diphosphate + dTDP-glucose (R02328, EC 2.7.7.24). Catalysed by glucose-1-phosphate thymidylyltransferase: DCMF_06565, DCMF_21310.
2. dTDP-glucose <=> dTDP-4-oxo-6-deoxy-D-glucose. dTDP-glucose <=> dTDP-4-oxo-6-deoxy-D-glucose + H2O (R06513, EC 4.2.1.46). Catalysed by dTDP-glucose 4,6-dehydratase: DCMF_06560, DCMF_11980, DCMF_21315.
3. dTDP-4-oxo-6-deoxy-D-glucose <=> dTDP-4-dehydro-beta-L-rhamnose. Reaction R06514. No gene is listed for this step.
4. dTDP-4-dehydro-beta-L-rhamnose <=> dTDP-L-rhamnose. Reaction R02777. No gene is listed for this step.

## Further reactions
  Acetyl-CoA <=> Acetoacetyl-CoA. 2 Acetyl-CoA <=> CoA + Acetoacetyl-CoA (R00238, EC 2.3.1.9). Catalysed by acetyl-CoA C-acetyltransferase: DCMF_06335, DCMF_17470, DCMF_19255, DCMF_21020, DCMF_26170, DCMF_27905.
  trans-Anhydromevalonate 5-phosphate <=> Isopentenyl phosphate. trans-Anhydromevalonate 5-phosphate <=> Isopentenyl phosphate + CO2 (R12895, EC 4.1.1.126). Catalysed by flavin prenyltransferase: DCMF_17050, DCMF_22795.
  (5S,6S)-6-Amino-5-hydroxycyclohexa-1,3-diene-1-carboxylate <=> (1R,6S)-6-Amino-5-oxocyclohex-2-ene-1-carboxylate (R09707, EC 5.3.3.17). Catalysed by trans-2,3-dihydro-3-hydroxyanthranilate isomerase: DCMF_17380.
  (1R,6R)-6-Hydroxy-2-succinylcyclohexa-2,4-diene-1-carboxylate <=> 2-Succinylbenzoate. 2-Succinylbenzoate + H2O <=> (1R,6R)-6-Hydroxy-2-succinylcyclohexa-2,4-diene-1-carboxylate (R04031, EC 4.2.1.113). Catalysed by o-succinylbenzoate synthase: DCMF_14025.
  2-Succinylbenzoyl-CoA <=> 1,4-Dihydroxy-2-naphthoyl-CoA. 2-Succinylbenzoyl-CoA <=> 1,4-Dihydroxy-2-naphthoyl-CoA + H2O (R07263, EC 4.1.3.36). Catalysed by naphthoate synthase: DCMF_25645.
  2-Phosphoglycolate <=> Glycolate. 2-Phosphoglycolate + H2O <=> Glycolate + Orthophosphate (R01334, EC 3.1.3.18). Catalysed by phosphoglycolate phosphatase: DCMF_19665, DCMF_23630, DCMF_28205.
  Glycolate + Oxygen <=> Glyoxylate + Hydrogen peroxide (R00475, EC 1.1.3.15). Catalysed by glycolate dehydrogenase FAD-linked subunit: DCMF_00565, DCMF_09365, DCMF_17350, DCMF_24480, DCMF_25250, DCMF_28385; glycolate dehydrogenase iron-sulfur subunit: DCMF_00570, DCMF_09360, DCMF_17345, DCMF_24485, DCMF_25255, DCMF_27030, DCMF_28390.
  Hydrogen peroxide <=> Oxygen. 2 Hydrogen peroxide <=> Oxygen + 2 H2O (R00009, EC 1.11.1.6). Catalysed by catalase: DCMF_08065.
  Glyoxylate + L-Glutamate <=> 2-Oxoglutarate + Glycine. Glycine + 2-Oxoglutarate <=> Glyoxylate + L-Glutamate (R00372, EC 2.6.1.-). Catalysed by 2-aminoadipate transaminase: DCMF_20150.
  Glycine <=> L-Serine. 5,10-Methylenetetrahydrofolate + Glycine + H2O <=> Tetrahydrofolate + L-Serine (R00945, EC 2.1.2.1). Catalysed by glycine hydroxymethyltransferase: DCMF_15455, DCMF_25660.
  Hydroxypyruvate <=> D-Glycerate. D-Glycerate + NAD+ <=> Hydroxypyruvate + NADH + H+ (R01388, EC 1.1.1.29). Catalysed by glycerate dehydrogenase: DCMF_08160.
  Glycine <=> Ammonia. Glycine + Tetrahydrofolate + NAD+ <=> 5,10-Methylenetetrahydrofolate + Ammonia + CO2 + NADH + H+ (R01221, EC 1.4.1.27). Catalysed by glycine cleavage system P protein (glycine dehydrogenase) subunit 1: DCMF_21775, DCMF_26215; glycine cleavage system P protein (glycine dehydrogenase) subunit 2: DCMF_21780, DCMF_26220; dihydrolipoyl dehydrogenase: DCMF_01220, DCMF_21785; glycine cleavage system T protein (aminomethyltransferase): DCMF_12315; glycine cleavage system H protein: DCMF_01235, DCMF_14820, DCMF_21770.
  1,4-Dihydroxy-2-naphthoate + all-trans-Polyprenyl diphosphate <=> Demethylmenaquinol. all-trans-Polyprenyl diphosphate + 1,4-Dihydroxy-2-naphthoate <=> Demethylmenaquinol + Diphosphate + CO2 (R10757, EC 2.5.1.74). Catalysed by 1,4-dihydroxy-2-naphthoate polyprenyltransferase: DCMF_18950.
  Demethylmenaquinol <=> Menaquinol. Demethylmenaquinol + S-Adenosyl-L-methionine <=> Menaquinol + S-Adenosyl-L-homocysteine (R09736, EC 2.1.1.163). Catalysed by demethylmenaquinone methyltransferase / 2-methoxy-6-polyprenyl-1,4-benzoquinol methylase: DCMF_02765.
  Chorismate <=> 4-Hydroxybenzoate. 4-Hydroxybenzoate + Pyruvate <=> Chorismate (R01302, EC 4.1.3.40). Catalysed by chorismate lyase: DCMF_13760.
  4-Hydroxybenzoate + all-trans-Polyprenyl diphosphate <=> 4-Hydroxy-3-polyprenylbenzoate. all-trans-Polyprenyl diphosphate + 4-Hydroxybenzoate <=> 4-Hydroxy-3-polyprenylbenzoate + Diphosphate (R05000, EC 2.5.1.39). Catalysed by 4-hydroxybenzoate polyprenyltransferase: DCMF_06780.
  4-Hydroxy-3-polyprenylbenzoate <=> 2-Polyprenylphenol. 2-Polyprenylphenol + CO2 <=> 4-Hydroxy-3-polyprenylbenzoate (R04985, EC 4.1.1.98). Catalysed by flavin prenyltransferase: DCMF_17050, DCMF_22795.
  2-Methoxy-6-all-trans-polyprenyl-1,4-benzoquinol <=> 5-Methoxy-2-methyl-3-(all-trans-polyprenyl)benzene-1,4-diol. S-Adenosyl-L-methionine + 2-Methoxy-6-all-trans-polyprenyl-1,4-benzoquinol <=> S-Adenosyl-L-homocysteine + 5-Methoxy-2-methyl-3-(all-trans-polyprenyl)benzene-1,4-diol (R09737, EC 2.1.1.201). Catalysed by demethylmenaquinone methyltransferase / 2-methoxy-6-polyprenyl-1,4-benzoquinol methylase: DCMF_02765.
  D-Fructose 6-phosphate <=> D-Mannose 6-phosphate. D-Mannose 6-phosphate <=> D-Fructose 6-phosphate (R00772, EC 5.3.1.8). Catalysed by glucose/mannose-6-phosphate isomerase: DCMF_15015.
  D-Mannose 6-phosphate <=> D-Mannose 1-phosphate (R01818, EC 5.4.2.8). Catalysed by phosphomannomutase / phosphoglucomutase: DCMF_10800; mannose-1-phosphate guanylyltransferase / phosphomannomutase: DCMF_00410.
  D-Mannose 1-phosphate <=> GDP-mannose. GTP + D-Mannose 1-phosphate <=> Diphosphate + GDP-mannose (R00885, EC 2.7.7.13). Catalysed by mannose-1-phosphate guanylyltransferase: DCMF_21530, DCMF_25880; mannose-1-phosphate guanylyltransferase / phosphomannomutase: DCMF_00410.
  Anthraniloyl-CoA <=> 2-Methylquinolin-4-ol. Anthraniloyl-CoA + 2 Malonyl-CoA <=> 2-Methylquinolin-4-ol + 3 CO2 + 3 CoA (R12049, EC 2.3.1.-). Catalysed by acyl carrier protein: DCMF_07570, DCMF_21320, DCMF_26630.
  Indoleglycerol phosphate <=> Indole. Indoleglycerol phosphate <=> Indole + D-Glyceraldehyde 3-phosphate (R02340, EC 4.2.1.20). Catalysed by tryptophan synthase alpha chain: DCMF_05905; tryptophan synthase beta chain: DCMF_05910; tryptophan synthase beta chain: DCMF_04175.
  L-Methionine <=> S-Adenosyl-L-methionine. Orthophosphate + Diphosphate + S-Adenosyl-L-methionine <=> ATP + L-Methionine + H2O (R00177, EC 2.5.1.6). Catalysed by S-adenosylmethionine synthetase: DCMF_08595.
  Citrate <=> cis-Aconitate. Citrate <=> cis-Aconitate + H2O (R01325, EC 4.2.1.3). Catalysed by aconitate hydratase A / 2-methylisocitrate dehydratase: DCMF_01715, DCMF_16735.
  cis-Aconitate <=> Isocitrate. Isocitrate <=> cis-Aconitate + H2O (R01900, EC 4.2.1.3). Catalysed by aconitate hydratase A / 2-methylisocitrate dehydratase: DCMF_01715, DCMF_16735.
  Fe-coproporphyrin III <=> Heme. Fe-coproporphyrin III + 2 S-Adenosyl-L-methionine <=> Heme + 2 CO2 + 2 5'-Deoxyadenosine + 2 L-Methionine (R12002, EC 1.3.98.6). Catalysed by AdoMet-dependent heme synthase: DCMF_06455, DCMF_27220.
  L-Arogenate <=> L-Phenylalanine. L-Arogenate <=> L-Phenylalanine + H2O + CO2 (R00691, EC 4.2.1.51). Catalysed by prephenate dehydratase: DCMF_10740.
  L-Glutamate + L-Cysteine => gamma-L-Glutamyl-L-cysteine. ATP + L-Glutamate + L-Cysteine <=> ADP + Orthophosphate + gamma-L-Glutamyl-L-cysteine (R00894, EC 6.3.2.2). Catalysed by glutamate---cysteine ligase: DCMF_00990.
  trans,trans-Farnesyl diphosphate <=> di-trans,poly-cis-Undecaprenyl diphosphate. trans,trans-Farnesyl diphosphate + 8 Isopentenyl diphosphate <=> di-trans,poly-cis-Undecaprenyl diphosphate + 8 Diphosphate (R06447, EC 2.5.1.31). Catalysed by undecaprenyl diphosphate synthase: DCMF_06855.
  trans,trans-Farnesyl diphosphate <=> all-trans-Heptaprenyl diphosphate. trans,trans-Farnesyl diphosphate + 4 Isopentenyl diphosphate <=> all-trans-Heptaprenyl diphosphate + 4 Diphosphate (R09247, EC 2.5.1.30). Catalysed by heptaprenyl diphosphate synthase component 2: DCMF_06475.
  Acyl-carrier protein + Malonyl-CoA <=> Malonyl-[acyl-carrier protein]. Malonyl-CoA + Acyl-carrier protein <=> CoA + Malonyl-[acyl-carrier protein] (R01626, EC 2.3.1.39). Catalysed by [acyl-carrier-protein] S-malonyltransferase: DCMF_07580.
  Ultra-long-chain mono-unsaturated 3-oxo-fatty acyl-[acyl-carrier protein] <=> Ultra-long-chain mono-unsaturated (3R)-3-hydroxyacyl-[acyl-carrier protein]. Ultra-long-chain mono-unsaturated (3R)-3-hydroxyacyl-[acyl-carrier protein] + NADP+ <=> Ultra-long-chain mono-unsaturated 3-oxo-fatty acyl-[acyl-carrier protein] + NADPH + H+ (R13267, EC 1.1.1.-). Catalysed by meromycolic acid 3-oxoacyl-[acyl-carrier protein] reductase: DCMF_21330.
